Bisphenol degradation in Nocardioides sp. (strain BAA-499 / JS614)
Subsystem of Path2Models BMID000000141618, a genome-scale metabolic model of Nocardioides sp. (strain BAA-499 / JS614). It holds 4 reactions and 1 gene.
The model assigns no subsystems; reactions are grouped by the KEGG pathway of their KEGG reaction, so a group may be only a fragment of its pathway. Arrows are two-way because the pipeline did not curate directions.

1. R06883 (MNXR16964_i), EC 1.14.-.-
   H2O + 1,2-bis(4-hydroxyphenyl)propan-2-ol + NAD(+) <-> H(+) + NADH(2-) + bisphenol A + dioxygen  (intracellular)
   Genes: Noca_2162

2. R06888 (MNXR16969_i), EC 1.14.-.-
   H2O + 2,3-Bis(4-hydroxyphenyl)-1,2-propanediol + NAD(+) <-> H(+) + NADH(2-) + 2,2-bis(4-hydroxyphenyl)-1-propanol + dioxygen  (intracellular)
   Genes: Noca_2162

3. R09102 (MNXR18597_i), EC 1.14.-.-
   Bis(4-hydroxyphenyl)methane <-> Bis(4-hydroxyphenyl)methanol  (intracellular)
   Genes: Noca_2162

4. R09104 (MNXR18599_i), EC 1.14.-.-
   4,4'-Dihydroxybenzophenone <-> 4-Hydroxyphenyl-4-hydroxybenzoate  (intracellular)
   Genes: Noca_2162